Macromolecule biosynthesis in Bradyrhizobium diazoefficiens USDA 110
Subsystem of Bradyrhizobium_japonicum_USDA_110_SEED_model (yw595/SEED), a genome-scale metabolic model of Bradyrhizobium diazoefficiens USDA 110. It holds 3 reactions and 108 genes.

reaction | equation | compartment | EC | gene rule | PMID
rxn13782: Protein biosynthesis | => Protein biosynthesis | cytosol | - | (peg.5087 and peg.5089 and peg.5090 and peg.4877 and peg.5404 and peg.5405 and peg.3790 and peg.7481 and peg.705 and peg.706 and peg.707 and peg.708 and peg.4516 and peg.2535 and peg.2536 and peg.1507 and peg.5537 and peg.802 and peg.4861 and peg.627 and peg.365 and peg.7457 and peg.5750 and peg.5411 and peg.5412 and peg.5414 and peg.4838 and peg.4475 and peg.4962 and peg.4963 and peg.4330 and peg.4076 and peg.4078 and peg.4079 and peg.780 and peg.7147 and peg.8108 and peg.4143 and peg.832 and peg.8096 and peg.5706 and peg.162 and peg.4756 and peg.4757 and peg.487 and peg.7548 and peg.5375 and peg.5377 and peg.5378 and peg.5117 and peg.948 and peg.482 and peg.4748 and peg.5381 and peg.5382 and peg.5383 and peg.5384 and peg.5385 and peg.5386 and peg.5387 and peg.5388 and peg.5389 and peg.5390 and peg.5391 and peg.5392 and peg.5393 and peg.5394 and peg.5395 and peg.5396 and peg.5397 and peg.5398 and peg.5399 and peg.5400 and peg.5401 and peg.420 and peg.421) or (peg.5087 and peg.5089 and peg.5090 and peg.4877 and peg.5404 and peg.5405 and peg.3790 and peg.7481 and peg.705 and peg.706 and peg.707 and peg.708 and peg.4516 and peg.2535 and peg.2536 and peg.1507 and peg.5537 and peg.802 and peg.4861 and peg.627 and peg.7117 and peg.7457 and peg.5750 and peg.5411 and peg.5412 and peg.5414 and peg.4838 and peg.4475 and peg.4962 and peg.4963 and peg.4330 and peg.4076 and peg.4078 and peg.4079 and peg.780 and peg.7147 and peg.8108 and peg.4143 and peg.832 and peg.8096 and peg.5706 and peg.162 and peg.4756 and peg.4757 and peg.487 and peg.7548 and peg.5375 and peg.5377 and peg.5378 and peg.5117 and peg.948 and peg.482 and peg.4748 and peg.5381 and peg.5382 and peg.5383 and peg.5384 and peg.5385 and peg.5386 and peg.5387 and peg.5388 and peg.5389 and peg.5390 and peg.5391 and peg.5392 and peg.5393 and peg.5394 and peg.5395 and peg.5396 and peg.5397 and peg.5398 and peg.5399 and peg.5400 and peg.5401 and peg.420 and peg.421) | -
rxn13783: DNA replication | => DNA replication | cytosol | - | (peg.823 and peg.3026 and peg.4123 and peg.8116 and peg.445 and peg.6591 and peg.7350 and peg.629 and peg.4696 and peg.4698 and peg.2496 and peg.4752 and peg.4753 and peg.4617 and peg.4355 and peg.5111 and peg.6561 and peg.5057) or (peg.823 and peg.4866 and peg.4123 and peg.8116 and peg.445 and peg.6591 and peg.7350 and peg.629 and peg.4696 and peg.4698 and peg.2496 and peg.4752 and peg.4753 and peg.4617 and peg.4355 and peg.5111 and peg.6561 and peg.5057) or (peg.823 and peg.3026 and peg.4123 and peg.8116 and peg.445 and peg.6591 and peg.7350 and peg.629 and peg.4696 and peg.4698 and peg.2496 and peg.4752 and peg.4753 and peg.7704 and peg.4355 and peg.5111 and peg.6561 and peg.5057) or (peg.823 and peg.4866 and peg.4123 and peg.8116 and peg.445 and peg.6591 and peg.7350 and peg.629 and peg.4696 and peg.4698 and peg.2496 and peg.4752 and peg.4753 and peg.7704 and peg.4355 and peg.5111 and peg.6561 and peg.5057) or (peg.823 and peg.3026 and peg.4123 and peg.8116 and peg.445 and peg.6591 and peg.7350 and peg.629 and peg.4696 and peg.4698 and peg.2496 and peg.4752 and peg.4753 and peg.8031 and peg.4355 and peg.5111 and peg.6561 and peg.5057) or (peg.823 and peg.4866 and peg.4123 and peg.8116 and peg.445 and peg.6591 and peg.7350 and peg.629 and peg.4696 and peg.4698 and peg.2496 and peg.4752 and peg.4753 and peg.8031 and peg.4355 and peg.5111 and peg.6561 and peg.5057) | -
rxn13784: RNA transcription | => RNA transcription | cytosol | - | peg.7349 and peg.5409 and peg.5410 and peg.5061 and peg.785 and peg.2469 and peg.8097 and peg.5376 and peg.6995 and peg.486 | -